GCA_900200035.1 (dienerlab/2026_strain_course): Calvin-Benson-Bassham cycle
Organism: an organism or community that the file does not name
25 reactions and 19 genes.

reaction | equation | compartment | EC | gene rule | PMID
rxn00549_c0: D-Fructose-1,6-bisphosphate 1-phosphohydrolase | H2O + D-fructose-1,6-bisphosphate => Phosphate + D-fructose-6-phosphate | cytosol | 3.1.3.11 | FZTC01000010_1_83 or FZTC01000015_1_157 or FZTC01000015_1_709 or FZTC01000053_1_89 | -
rxn00785_c0: D-Fructose 6-phosphate:D-glyceraldehyde-3-phosphate glycolaldehyde transferase | D-fructose-6-phosphate + Glyceraldehyde3-phosphate <=> D-Xylulose5-phosphate + D-Erythrose4-phosphate | cytosol | 2.2.1.1 | FZTC01000022_1_326 or FZTC01000034_1_90 | -
rxn01116_c0: D-Ribulose-5-phosphate 3-epimerase | D-Ribulose5-phosphate <=> D-Xylulose5-phosphate | cytosol | 5.1.3.1 | FZTC01000052_1_38 | -
rxn01200_c0: Sedoheptulose-7-phosphate:D-glyceraldehyde-3-phosphate glycolaldehyde transferase | Glyceraldehyde3-phosphate + Sedoheptulose7-phosphate <=> ribose-5-phosphate + D-Xylulose5-phosphate | cytosol | 2.2.1.1 | FZTC01000022_1_326 or FZTC01000034_1_90 | -
rxn00777_c0: D-ribose-5-phosphate aldose-ketose-isomerase | ribose-5-phosphate <=> D-Ribulose5-phosphate | cytosol | 5.3.1.6 | FZTC01000009_1_103 or FZTC01000034_1_72 | -
rxn01111_c0: ATP:D-ribulose-5-phosphate 1-phosphotransferase | ATP + D-Ribulose5-phosphate => H+ + ADP + D-Ribulose 1,5-bisphosphate | cytosol | 2.7.1.19 | FZTC01000052_1_21 | -
rxn15114_c0: D-ribose-5-phosphate aldose-ketose-isomerase | alpha-D-Ribose 5-phosphate <=> D-Ribulose5-phosphate | cytosol | 5.3.1.6 | FZTC01000009_1_103 or FZTC01000034_1_72 | -
rxn04443_c0: sedoheptulose-7-phosphate:D-glyceraldehyde-3-phosphate glycolaldehydetransferase | ribose-5-phosphate + Aminofructose 6-phosphate <=> Sedoheptulose7-phosphate + Iminoerythrose 4-phosphate | cytosol | 2.2.1.1 | FZTC01000022_1_326 or FZTC01000034_1_90 | -
rxn04678_c0: D-Sedoheptulose-7-phosphate:thiamin diphosphate glycolaldehydetransferase | TPP + Sedoheptulose7-phosphate <=> ribose-5-phosphate + 2-(1,2-Dihydroxyethyl)-TPP | cytosol | 2.2.1.1 | FZTC01000022_1_326 or FZTC01000034_1_90 | -
rxn04676_c0: D-xylulose-5-phosphate:thiamin diphosphate glycolaldehydetransferase | TPP + D-Xylulose5-phosphate <=> Glyceraldehyde3-phosphate + 2-(1,2-Dihydroxyethyl)-TPP | cytosol | 2.2.1.1 | FZTC01000022_1_326 or FZTC01000034_1_90 | -
rxn00747_c0: D-glyceraldehyde-3-phosphate aldose-ketose-isomerase | Glyceraldehyde3-phosphate <=> Glycerone-phosphate | cytosol | 5.3.1.1 | FZTC01000053_1_93 | -
rxn00786_c0: D-fructose-1,6-bisphosphate D-glyceraldehyde-3-phosphate-lyase (glycerone-phosphate-forming) | D-fructose-1,6-bisphosphate <=> Glycerone-phosphate + Glyceraldehyde3-phosphate | cytosol | 4.1.2.13 | FZTC01000022_1_44 or FZTC01000034_1_82 or FZTC01000045_1_9 | -
rxn01334_c0: Sedoheptulose 1,7-bisphosphate D-glyceraldehyde-3-phosphate-lyase | Sedoheptulose 1,7-bisphosphate <=> Glycerone-phosphate + D-Erythrose4-phosphate | cytosol | 4.1.2.13 | FZTC01000022_1_44 or FZTC01000034_1_82 or FZTC01000045_1_9 | -
rxn01870_c0: D-Fructose 1-phosphate D-glyceraldehyde-3-phosphate-lyase | D-fructose-1-phosphate <=> Glycerone-phosphate + D-Glyceraldehyde | cytosol | 4.1.2.13 | FZTC01000022_1_44 or FZTC01000034_1_82 or FZTC01000045_1_9 | -
rxn15116_c0: beta-D-fructose-1,6-bisphosphate D-glyceraldehyde-3-phosphate-lyase (glycerone-phosphate-forming) | 1,6-di-O-phosphonato-beta-D-fructofuranose <=> Glycerone-phosphate + Glyceraldehyde3-phosphate | cytosol | 4.1.2.13 | FZTC01000022_1_44 or FZTC01000034_1_82 or FZTC01000045_1_9 | -
rxn00781_c0: D-Glyceraldehyde-3-phosphate:NAD+ oxidoreductase(phosphorylating) | Phosphate + NAD + Glyceraldehyde3-phosphate <=> H+ + NADH + 1,3-Bisphospho-D-glycerate | cytosol | 1.2.1.12 | FZTC01000017_1_271 or FZTC01000019_1_122 or FZTC01000019_1_75 or FZTC01000034_1_84 | -
rxn00782_c0: D-Glyceraldehyde-3-phosphate:NADP+ oxidoreductase(phosphorylating) | H+ + NADPH + 1,3-Bisphospho-D-glycerate => Phosphate + NADP + Glyceraldehyde3-phosphate | cytosol | 1.2.1.13 | FZTC01000017_1_271 or FZTC01000019_1_122 or FZTC01000019_1_75 or FZTC01000034_1_84 | -
rxn15228_c0: Sedoheptulose-7-phosphate:D-glyceraldehyde-3-phosphate glycolaldehyde transferase | Glyceraldehyde3-phosphate + Sedoheptulose7-phosphate <=> D-Xylulose5-phosphate + alpha-D-Ribose 5-phosphate | cytosol | 2.2.1.1 | FZTC01000022_1_326 or FZTC01000034_1_90 | -
rxn15271_c0: beta-D-Fructose 6-phosphate:D-glyceraldehyde-3-phosphate glycolaldehyde transferase | Glyceraldehyde3-phosphate + 6-O-phosphonato-beta-D-fructofuranose <=> D-Xylulose5-phosphate + D-Erythrose4-phosphate | cytosol | 2.2.1.1 | FZTC01000022_1_326 or FZTC01000034_1_90 | -
rxn15630_c0: sedoheptulose-7-phosphate:D-glyceraldehyde-3-phosphate glycolaldehydetransferase | Aminofructose 6-phosphate + alpha-D-Ribose 5-phosphate <=> Sedoheptulose7-phosphate + Iminoerythrose 4-phosphate | cytosol | 2.2.1.1 | FZTC01000022_1_326 or FZTC01000034_1_90 | -
rxn15640_c0: D-Sedoheptulose-7-phosphate:thiamin diphosphate glycolaldehydetransferase | TPP + Sedoheptulose7-phosphate <=> 2-(1,2-Dihydroxyethyl)-TPP + alpha-D-Ribose 5-phosphate | cytosol | 2.2.1.1 | FZTC01000022_1_326 or FZTC01000034_1_90 | -
rxn01100_c0: ATP:3-phospho-D-glycerate 1-phosphotransferase | ATP + 3-Phosphoglycerate <=> ADP + 1,3-Bisphospho-D-glycerate | cytosol | 2.7.2.3 | FZTC01000034_1_83 | -
rxn01345_c0: Sedoheptulose 1,7-bisphosphate 1-phosphohydrolase | H2O + Sedoheptulose 1,7-bisphosphate => Phosphate + Sedoheptulose7-phosphate | cytosol | 3.1.3.37 | FZTC01000053_1_89 | -
rxn15494_c0: beta-D-Fructose 1,6-bisphosphate 1-phosphohydrolase | H2O + 1,6-di-O-phosphonato-beta-D-fructofuranose => Phosphate + 6-O-phosphonato-beta-D-fructofuranose | cytosol | 3.1.3.11 | FZTC01000010_1_83 or FZTC01000015_1_157 or FZTC01000015_1_709 or FZTC01000053_1_89 | -
rxn33589_c0: Fructose-bisphosphatase | H2O + 1,6-di-O-phosphonato-beta-D-fructofuranose => Phosphate + D-fructose-6-phosphate | cytosol | 3.1.3.11 | FZTC01000010_1_83 or FZTC01000015_1_157 or FZTC01000015_1_709 or FZTC01000053_1_89 | -